Tetrahydrobiopterin metabolism in Salmonella enterica subsp enterica serovar Enteritidis str 642044 8 1
Subsystem of AGORA2 Salmonella enterica subsp enterica serovar Enteritidis str 642044 8 1, a genome-scale metabolic model of Salmonella enterica subsp enterica serovar Enteritidis str 642044 8 1, version 2.01. It holds 3 reactions and 2 genes.

- 6,7-dihydrobiopterin + H+ + NADH => NAD+ + 5,6,7,8-tetrahydrobiopterin in the cytosol. 6, 7-Dihydropteridine Reductase (EC 1.5.1.34), encoded by SEEE4441_RS45420.
- GTP + H2O => 7,8-dihydroneopterin 3-triphosphate(4-) + Formate + H+ in the cytosol. GTP Cyclohydrolase I (EC 3.5.4.16), encoded by 984231.3.4753_1.peg.
- 6,7-dihydrobiopterin + H+ + NADPH => NADP+ + 5,6,7,8-tetrahydrobiopterin in the cytosol. NADPH:6, 7-Dihydropteridine Oxidoreductase Ec:1.5.1.34, encoded by SEEE4441_RS45420.

Genes: SEEE4441_RS45420, 984231.3.4753_1.peg